RehMBEL1391 (m-jahn/genome-scale-models): Putative Transporters
Organism: Cupriavidus necator H16
19 reactions.

1. D-galactarte transport via proton (GALCTtr)
   H+ [extracellular space] + D-Galactarate [extracellular space] <-> D-Galactarate [cytosol] + H+ [cytosol]

2. hydroxyphenyl)propi onate transport via proton symport, reversible (HPPPNtr)
   H+ [extracellular space] + 3-(3-Hydroxy-phenyl)-propanoic acid [extracellular space] <-> H+ [cytosol] + 3-(3-Hydroxy-phenyl)-propanoic acid [cytosol]

3. xanthine transport in via proton symport (XANt2)
   H+ [extracellular space] + Xanthine [extracellular space] -> Xanthine [cytosol] + H+ [cytosol]

4. L-alanine reversible transport via proton symport (ALAtr)
   L-Alanine [extracellular space] + H+ [extracellular space] <-> L-Alanine [cytosol] + H+ [cytosol]

5. acetoacetate transport via proton symport (ACACt)
   Acetoacetate [extracellular space] + H+ [extracellular space] <-> H+ [cytosol] + Acetoacetate [cytosol]

6. arginine/ornithine antiporter (ARGORNt)
   L-Ornithine [cytosol] + L-Arginine [extracellular space] <-> L-Arginine [cytosol] + L-Ornithine [extracellular space]

7. Butyrate transport via proton symport, reversible (BUTtr)
   1-Butanol [extracellular space] + H+ [extracellular space] <-> 1-Butanol [cytosol] + H+ [cytosol]

8. 4-aminobutyrate/gluta mate antiport (GLUABUTt)
   L-Glutamate [extracellular space] + 4-Aminobutanoate [cytosol] <-> L-Glutamate [cytosol] + 4-Aminobutanoate [extracellular space]

9. uracil transport in via proton symport, reversible (URAtr)
   Uracil [extracellular space] + H+ [extracellular space] <-> Uracil [cytosol] + H+ [cytosol]

10. guanine transport in via proton symport (GUAt2)
   Guanine [extracellular space] + H+ [extracellular space] -> H+ [cytosol] + Guanine [cytosol]

11. 3-phenylpropionate transport via proton symport, reversible (PPPNtr)
   H+ [extracellular space] + Phenylpropanoate [extracellular space] <-> H+ [cytosol] + Phenylpropanoate [cytosol]

12. Cyanate transport via proton symport (CYNTt)
   H+ [extracellular space] + Cyanate [extracellular space] -> H+ [cytosol] + Cyanate [cytosol]

13. choline transport via ABC system (CHLabc)
   Choline [extracellular space] + ATP [cytosol] + H2O [cytosol] -> Phosphate [cytosol] + Choline [cytosol] + ADP [cytosol] + H+ [cytosol]

14. allantoin transport in via proton symport (ALLTNtr)
   Allantoin [extracellular space] + H+ [extracellular space] <-> H+ [cytosol] + Allantoin [cytosol]

15. Glycine betaine transport via proton symport, reversible (GLYBtr)
   H+ [extracellular space] + Glycine betaine [extracellular space] <-> Glycine betaine [cytosol] + H+ [cytosol]

16. Glycine betaine transport via ABC system (GLYBabc)
   Glycine betaine [extracellular space] + ATP [cytosol] + H2O [cytosol] -> ADP [cytosol] + H+ [cytosol] + Glycine betaine [cytosol] + Phosphate [cytosol]

17. 3-hydroxycinnamic acid transport via proton symport, reversible (HCINNMtr)
   trans-3-Hydroxycinnamate [extracellular space] + H+ [extracellular space] <-> trans-3-Hydroxycinnamate [cytosol] + H+ [cytosol]

18. Tartrate/succinate antiporter (TARTRt)
   L-Tartaric acid [extracellular space] + Succinate [cytosol] <-> L-Tartaric acid [cytosol] + Succinate [extracellular space]

19. Succinate transport via ABC system (SUCCabc)
   ATP [cytosol] + H2O [cytosol] + Succinate [extracellular space] -> ADP [cytosol] + Succinate [cytosol] + Phosphate [cytosol] + H+ [cytosol]